KBase model GCF_000190435.1, a genome-scale metabolic model of Sphaerochaeta globosa str. Buddy: subsystems with one or two reactions
The model file names no subsystems; reactions are grouped by the subsystem or pathway that their identifiers have in BiGG, VMH, KEGG or MetaCyc, so a group may be only a fragment of its pathway.

(aminomethyl)phosphonate degradation
1. diphosphate phosphohydrolase, EC 3.6.1.1
   H2O + PPi -> 2 Phosphate + H+  (cytosol)
   Genes: SPIBUDDY_RS10595

Cysteine Metabolism
1. O3-acetyl-L-serine:thiosulfate 2-amino-2-carboxyethyltransferase (reducing, L-cysteine-forming), EC 2.5.1.47, 2.5.1.49
   H2S2O3 + O-Acetyl-L-serine + trdrd -> Acetate + H+ + Sulfite + L-Cysteine + trdox  (cytosol)
   Genes: SPIBUDDY_RS09255 and SPIBUDDY_RS08890

Taurine and hypotaurine metabolism
1. ATP:acetate phosphotransferase, EC 2.7.2.1, 2.7.2.15
   ATP + Acetate <-> ADP + Acetylphosphate  (cytosol)
   Genes: SPIBUDDY_RS08485
2. acetyl-CoA:phosphate acetyltransferase, EC 2.3.1.8
   Phosphate + Acetyl-CoA <-> CoA + Acetylphosphate  (cytosol)
   Genes: SPIBUDDY_RS10110

Transport, Vacuolar
1. H2Ot5
   H2O [cytosol] -> H2O [extracellular space]
2. L-lysine transport out via proton antiport reversible
   L-Lysine [cytosol] + H+ [extracellular space] <-> L-Lysine [extracellular space] + H+ [cytosol]
   Genes: SPIBUDDY_RS03760

Purine and Pyrimidine Biosynthesis
1. dihydroorotic acid (menaquinone-8), EC 1.3.3.1
   S-Dihydroorotate + Menaquinone 8 -> Orotate + Menaquinol 8  (cytosol)
   Genes: SPIBUDDY_RS10170 or SPIBUDDY_RS08340

Phenylalanine metabolism
1. acetaldehyde:NAD+ oxidoreductase (CoA-acetylating), EC 1.2.1.10
   NAD + CoA + Acetaldehyde <-> NADH + Acetyl-CoA + H+  (cytosol)
   Genes: SPIBUDDY_RS04860 and SPIBUDDY_RS13725
2. L-Phenylalanine:2-oxoglutarate aminotransferase, EC 2.6.1.1, 2.6.1.5, 2.6.1.57
   2-Oxoglutarate + L-Phenylalanine <-> L-Glutamate + Phenylpyruvate  (cytosol)
   Genes: SPIBUDDY_RS03335

Fatty Acid Degradation
1. Acetyl-CoA:acetyl-CoA C-acetyltransferase, EC 2.3.1.9
   2 Acetyl-CoA <-> CoA + Acetoacetyl-CoA  (cytosol)
   Genes: SPIBUDDY_RS13160
2. Fatty acid oxidation (double bond on odd num. carbon), peroxisomal
   8 NADH + 9 Acetyl-CoA + 7 H2O2 + 9 H+ -> 8 H2O + 8 NAD + 7 O2 + 8 CoA + Octadecenoyl-CoA  (cytosol)

Teichoic acid biosynthesis
1. trans-hexaprenyltranstransferase, EC 2.5.1.-, 2.5.1.30
   Isopentenyldiphosphate + all-trans-Hexaprenyl diphosphate -> PPi + H+ + all-trans-Heptaprenyl diphosphate  (cytosol)
   Genes: SPIBUDDY_RS04865

Carbon fixation in photosynthetic organisms
1. Sedoheptulose 1,7-bisphosphate D-glyceraldehyde-3-phosphate-lyase, EC 4.1.2.-, 4.1.2.13
   Sedoheptulose 1,7-bisphosphate <-> Glycerone-phosphate + D-Erythrose4-phosphate  (cytosol)
   Genes: SPIBUDDY_RS02910 and SPIBUDDY_RS09610
2. D-Fructose 6-phosphate:D-glyceraldehyde-3-phosphate glycolaldehyde transferase, EC 2.2.1.1
   D-fructose-6-phosphate + Glyceraldehyde3-phosphate <-> D-Xylulose5-phosphate + D-Erythrose4-phosphate  (cytosol)
   Genes: (SPIBUDDY_RS03575 and SPIBUDDY_RS13460) or (SPIBUDDY_RS11515 and SPIBUDDY_RS00265 and SPIBUDDY_RS15040 and SPIBUDDY_RS02565) or (SPIBUDDY_RS15045 and SPIBUDDY_RS11510 and SPIBUDDY_RS02560 and SPIBUDDY_RS00260)

Peptidoglycan Metabolism
1. Undecaprenyl-diphospho-N-acetylmuramoyl-(N-acetylglucosamine)-, EC 6.3.1.2
   ATP + NH3 + Undecaprenyl-diphospho-N-acetylmuramoyl-(N-acetylglucosamine)-L-alanyl-D-glutamyl-L-lysyl-D-alanyl-D-alanine -> ADP + Phosphate + H+ + Undecaprenyl-diphospho-N-acetylmuramoyl-(N-acetylglucosamine)-L-alanyl-D-glutaminyl-L-lysyl-D-alanyl-D-alanine  (cytosol)
   Genes: SPIBUDDY_RS00545

Tyrosine metabolism
1. 5-Carboxymethyl-2-hydroxymuconate delta2,delta4-2-oxo,delta3-isomerase, EC 5.3.3.10
   5-Carboxymethyl-2-hydroxymuconate <-> 5-Carboxy-2-oxohept-3-enedioate  (cytosol)
   Genes: SPIBUDDY_RS12465

Naphthalene degradation
1. rxn04712, EC 4.1.99.-
   Fumarate + 2-Methylnaphthalene -> Naphthyl-2-methyl-succinic acid  (cytosol)
   Genes: SPIBUDDY_RS03885

Lipoic acid metabolism
1. ATP:lipoate adenylyltransferase, EC 2.7.7.63
   ATP + Lipoate <-> PPi + Lipoyl-AMP  (cytosol)
   Genes: SPIBUDDY_RS03865

superoxide radicals degradation
1. Superoxide:superoxide oxidoreductase, EC 1.15.1.1
   2 H+ + 2 O2- -> O2 + H2O2  (cytosol)
   Genes: SPIBUDDY_RS08760

choline-O-sulfate degradation
1. Choline sulfate sulfohydrolase, EC 3.1.6.6
   H2O + Choline sulfate -> Sulfate + H+ + Choline  (cytosol)
   Genes: SPIBUDDY_RS01795 and SPIBUDDY_RS02215

Lysine degradation
1. 6-Amino-2-oxohexanoate cyclation
   2-Oxo-6-aminocaproate -> H2O + H+ + delta1-Piperideine-2-carboxylate  (cytosol)
2. L-Lysine 2,3-aminomutase, EC 5.4.3.2
   L-Lysine <-> L-beta-Lysine  (cytosol)
   Genes: SPIBUDDY_RS00865 and SPIBUDDY_RS13035 and SPIBUDDY_RS04105

rubber biosynthesis
1. Farnesyl diphosphate:Isopentenyl diphosphate farnesyl cistransferase, EC 2.5.1.-
   Isopentenyldiphosphate + Farnesyldiphosphate -> PPi + H+ + trans,trans,cis-Geranylgeranyl diphosphate  (cytosol)
   Genes: SPIBUDDY_RS06150

Butanoate metabolism
1. rxn02527, EC 1.1.1.-
   NADH + H+ + Butanal <-> NAD + n-Butanol  (cytosol)
   Genes: SPIBUDDY_RS05830
2. Acetoacetate:CoA ligase (AMP-forming), EC 6.2.1.16
   ATP + CoA + Acetoacetate -> PPi + AMP + H+ + Acetoacetyl-CoA  (cytosol)
   Genes: SPIBUDDY_RS08925 and SPIBUDDY_RS08940 and SPIBUDDY_RS04355 and SPIBUDDY_RS09880 and SPIBUDDY_RS09035

heterolactic fermentation
1. rxn11040, EC 1.1.1.343, 1.1.1.44
   NAD + 6-Phospho-D-gluconate <-> NADH + CO2 + D-Ribulose5-phosphate  (cytosol)
   Genes: SPIBUDDY_RS02660

superpathway of methylglyoxal degradation
1. D-lactate dehydrogenase, EC 1.1.-.-, 1.1.2.4, 1.1.5.-
   D-Lactate + Ubiquinone-8 -> Pyruvate + Ubiquinol-8  (cytosol)
   Genes: SPIBUDDY_RS03995

aerobic respiration I (cytochrome c)
1. dihydronicotinamide adenine dinucleotide-coenzyme Q reductase, EC 1.6.5.2, 1.6.5.3, 1.6.5.9
   NADH + H+ + Ubiquinone-8 -> NAD + Ubiquinol-8  (cytosol)
   Genes: SPIBUDDY_RS05400

acetoin degradation
1. acetyl-CoA:acetoin O-acetyltransferase, EC 2.3.1.190
   NAD + CoA + ACTN <-> NADH + Acetyl-CoA + H+ + Acetaldehyde  (cytosol)
   Genes: SPIBUDDY_RS11300

ophiobolin F biosynthesis
1. geranylgeranyl-diphosphate:isopentenyl-diphosphate transtransferase, EC 2.5.1.81
   Isopentenyldiphosphate + Geranylgeranyl diphosphate -> PPi + H+ + pendp  (cytosol)
   Genes: SPIBUDDY_RS04865

Quinone Biosynthesis
1. PPTT, EC 2.5.1.-, 2.5.1.33
   Isopentenyldiphosphate + pendp -> PPi + H+ + all-trans-Hexaprenyl diphosphate  (cytosol)
   Genes: SPIBUDDY_RS04865

Selenocompound metabolism
1. ATP:selenide, water phosphotransferase, EC 2.7.9.3
   H2O + ATP + Selenide <-> Phosphate + AMP + 2 H+ + Selenophosphate  (cytosol)
   Genes: SPIBUDDY_RS01100

Phosphonate and phosphinate metabolism
1. (2-Aminoethyl)phosphonate:pyruvate aminotransferase, EC 2.6.1.37
   Pyruvate + Ciliatine <-> L-Alanine + Phosphonoacetaldehyde  (cytosol)
   Genes: SPIBUDDY_RS01375

long-chain fatty acid activation
1. acyl-coenzyme A ligase, EC 6.2.1.3
   ATP + CoA + ocdca -> PPi + AMP + H+ + strcoa  (cytosol)
   Genes: SPIBUDDY_RS08925 and SPIBUDDY_RS08940 and SPIBUDDY_RS04355 and SPIBUDDY_RS09880 and SPIBUDDY_RS09035
2. acyl-coenzyme A ligase, EC 6.2.1.3
   ATP + CoA + Myristic acid -> PPi + AMP + H+ + Myristoyl-CoA  (cytosol)
   Genes: SPIBUDDY_RS08925 and SPIBUDDY_RS08940 and SPIBUDDY_RS09035 and SPIBUDDY_RS09880 and SPIBUDDY_RS04355

Channel-type facilitator
1. potassium transport out via proton antiport, EC 2.A.37.-.-
   H+ [extracellular space] + K+ [cytosol] <-> H+ [cytosol] + K+ [extracellular space]
   Genes: SPIBUDDY_RS13990 or SPIBUDDY_RS11030 or SPIBUDDY_RS13985

Biosynthesis of siderophore group nonribosomal peptides
1. isochorismate pyruvate-lyase (salicylate-forming), EC 4.2.99.21
   Isochorismate -> Pyruvate + SALC  (cytosol)
   Genes: SPIBUDDY_RS03885

Nucleotide Metabolism
1. adenylate kinase (Inorganic triphosphate)
   AMP + Triphosphate <-> ADP + PPi  (cytosol)
   Genes: SPIBUDDY_RS07495

Aminobenzoate degradation
1. 4-Nitrophenyl phosphate phosphohydrolase, EC 3.1.3.1, 3.1.3.2, 3.1.3.41
   H2O + 4-Nitrophenyl phosphate -> Phosphate + PNP  (cytosol)
   Genes: SPIBUDDY_RS13370

superpathway of histidine, purine, and pyrimidine biosynthesis
1. (S)-dihydroorotate:quinone oxidoreductase, EC 1.3.3.1, 1.3.5.2
   S-Dihydroorotate + Ubiquinone-8 -> Orotate + Ubiquinol-8  (cytosol)
   Genes: SPIBUDDY_RS10170 or SPIBUDDY_RS08340

Transport, Outer Membrane Porin
1. Potassium uptake, EC 1.A.1.-.-
   K+ [extracellular space] <-> K+ [cytosol]
   Genes: SPIBUDDY_RS13045

sedoheptulose bisphosphate bypass
1. ATP:Sedoheptulose 7-phosphate 1-phosphotransferase, EC 2.7.1.11
   ATP + Sedoheptulose7-phosphate <-> ADP + H+ + Sedoheptulose 1,7-bisphosphate  (cytosol)
   Genes: SPIBUDDY_RS02900

pentose phosphate pathway (oxidative branch) I
1. D-glucose-6-phosphate:NADP+ 1-oxidoreductase, EC 1.1.1.363, 1.1.1.49
   NADP + D-glucose-6-phosphate <-> NADPH + H+ + 6-phospho-D-glucono-1-5-lactone  (cytosol)
   Genes: SPIBUDDY_RS06740

Fatty acid activation
1. fatty-acid--CoA ligase (octadecenoate)
   ATP + CoA + octadecenoate <-> PPi + AMP + Octadecenoyl-CoA  (cytosol)
   Genes: SPIBUDDY_RS08925 and SPIBUDDY_RS08940 and SPIBUDDY_RS09035 and SPIBUDDY_RS09880 and SPIBUDDY_RS04355

L-isoleucine degradation I
1. (S)-3-methyl-2-oxopentanoate:NAD+ 2-oxidoreductase (CoA-methylbutanoylating), EC 1.2.1.-, 1.2.1.25
   NAD + CoA + 3MOP -> NADH + CO2 + 2-Methylbutyryl-CoA  (cytosol)

Lipid A-core biosynthesis (E. coli K-12)
1. heptosyltransferase I (LPS core synthesis), EC 2.4.-.-
   3 H+ + kdo2-lipid a + ADP-L-glycero-D-manno-heptose -> ADP + heptosyl-kdo2-lipidA  (cytosol)
2. heptosyltransferase II (LPS core synthesis), EC 2.-.-.-
   ADP-L-glycero-D-manno-heptose + heptosyl-kdo2-lipidA -> ADP + heptosyl-heptosyl-kdo2-lipidA  (cytosol)

Sulfur metabolism
1. Sulfite:ferricytochrome-c oxidoreductase, EC 1.8.2.1
   Sulfate + 3 H+ + 2 Cytochrome c2+ -> H2O + Sulfite + 2 Cytochrome c3+  (cytosol)
2. hydrogen-sulfide:NADP+ oxidoreductase, EC 1.8.1.2, 1.8.2.2
   3 NADPH + 3 H+ + Sulfite -> 3 H2O + 3 NADP + H2S  (cytosol)

L-lysine biosynthesis I
1. L-Aspartate-4-semialdehyde hydro-lyase (adding pyruvate and cyclizing), EC 4.2.1.52
   Pyruvate + L-Aspartate4-semialdehyde -> 2 H2O + H+ + Dihydrodipicolinate  (cytosol)

Valine, leucine, and isoleucine metabolism
1. 3-isopropylmalate dehydrogenase
   NAD + 2-Isopropylmalate -> NADH + CO2 + 4MOP  (cytosol)

superpathway of (Kdo)2-lipid A biosynthesis
1. D-arabinose-5-phosphate aldose-ketose-isomerase, EC 5.3.1.13
   D-Ribulose5-phosphate -> D-Arabinose5-phosphate  (cytosol)

D-Alanine metabolism
1. D-AlanineD-Alanine ligase (ADP-forming), EC 6.3.2.4
   ATP + 2 D-Alanine -> ADP + Phosphate + H+ + Ala-Ala  (cytosol)

Toluene degradation
1. 4-Hydroxybenzaldehyde:NADP+ oxidoreductase, EC 1.2.1.7
   H2O + NADP + p-Hydroxybenzaldehyde -> NADPH + 2 H+ + 4-Hydroxybenzoate  (cytosol)

Threonine and Lysine Metabolism
1. diaminopimelate dehydrogenase
   NADPH + NH3 + 2 H+ + tetrahydrodipicolinate -> NADP + meso-2,6-Diaminopimelate  (cytosol)

trehalose biosynthesis I
1. UDPglucose:D-glucose-6-phosphate 1-alpha-D-glucosyltransferase, EC 2.4.1.15
   UDP + Trehalose 6-phosphate -> UDP-glucose + D-glucose-6-phosphate  (cytosol)

L-leucine degradation I
1. 4-methyl-2-oxopentanoate:NAD+ oxidoreductase (CoA-mehtylpropanoylating), EC 1.2.1.25
   NAD + CoA + 4MOP -> NADH + CO2 + Isovaleryl-CoA  (cytosol)

Citric Acid Cycle
1. fumarate reductase, EC 1.3.99.1
   Fumarate + 2-Demethylmenaquinol 8 -> Succinate + 2-Demethylmenaquinone 8  (cytosol)

Lipids
1. b-ketoacyl synthetase (n-C14:0)
   12 NADPH + Acetyl-CoA + 17 H+ + 6 Malonyl-CoA -> 5 H2O + 12 NADP + 7 CoA + 6 CO2 + Myristic acid  (cytosol)